Pathway: Nucleotide metabolism - Nereida sp. NH-UV-3
KEGG pathway ner01232
Organism: Nereida sp. NH-UV-3 (Prokaryotes > Bacteria > Alphaproteobacteria > Nereida)
The steps and any description are KEGG's general ones. This genome's genes are matched to them by orthology.
Only part of this genome's gene assignments is listed here.
Class: Pathway map

Pyrimidine ribonucleotide biosynthesis, UMP => UDP/UTP,CDP/CTP (module M00052, complete in this genome)
Step 1: UMP <=> UDP. ATP + UMP <=> ADP + UDP (R00158, EC 2.7.4.22). Catalysed by uridylate kinase: pyrH (NeNHUV3_04030).
Step 2: UDP <=> UTP. ATP + UDP <=> ADP + UTP (R00156, EC 2.7.4.6). Catalysed by nucleoside-diphosphate kinase: ndk (NeNHUV3_04210).
Step 3: UTP => CTP. ATP + UTP + Ammonia <=> ADP + Orthophosphate + CTP (R00571, EC 6.3.4.2). Catalysed by CTP synthase: pyrG (NeNHUV3_23410). Alternatively: ATP + UTP + L-Glutamine + H2O <=> ADP + Orthophosphate + CTP + L-Glutamate (R00573, EC 6.3.4.2). Catalysed by CTP synthase: pyrG.
Step 4: CTP <=> CDP. ATP + CDP <=> ADP + CTP (R00570, EC 2.7.4.6). Catalysed by nucleoside-diphosphate kinase: ndk.

Deoxyribonucleotide biosynthesis, ADP/GDP/CDP/UDP => dATP/dGTP/dCTP/dUTP (module M00053, partly present)
Step 1: ADP => dADP. Reaction R02017.
Step 2: dADP <=> dATP. ATP + dADP <=> ADP + dATP (R01137, EC 2.7.4.6). Catalysed by nucleoside-diphosphate kinase: ndk.
Step 3: New starting compound: GDP => dGDP. Reaction R02019.
Step 4: dGDP <=> dGTP. ATP + dGDP <=> ADP + dGTP (R01857, EC 2.7.4.6). Catalysed by nucleoside-diphosphate kinase: ndk.
Step 5: New starting compound: CDP => dCDP. Reaction R02024.
Step 6: dCDP <=> dCTP. ATP + dCDP <=> ADP + dCTP (R02326, EC 2.7.4.6). Catalysed by nucleoside-diphosphate kinase: ndk.
Step 7: New starting compound: UDP <=> dUDP. Reaction R02018.
Step 8: dUDP <=> dUTP. ATP + dUDP <=> ADP + dUTP (R02331, EC 2.7.4.6). Catalysed by nucleoside-diphosphate kinase: ndk.

Adenine ribonucleotide biosynthesis, IMP => ADP,ATP (module M00049, partly present)
Step 1: IMP => N6-(1,2-Dicarboxyethyl)-AMP. GTP + IMP + L-Aspartate <=> GDP + Orthophosphate + N6-(1,2-Dicarboxyethyl)-AMP (R01135, EC 6.3.4.4). Catalysed by adenylosuccinate synthase: purA (NeNHUV3_23430).
Step 2: N6-(1,2-Dicarboxyethyl)-AMP => AMP. N6-(1,2-Dicarboxyethyl)-AMP <=> Fumarate + AMP (R01083, EC 4.3.2.2). Catalysed by adenylosuccinate lyase: purB (NeNHUV3_02370).
Step 3: AMP <=> ADP. Reaction R00127 or R00333.
Step 4: ADP <=> ATP. ATP + NDP <=> ADP + Nucleoside triphosphate (R00331, EC 2.7.4.6). Catalysed by nucleoside-diphosphate kinase: ndk.

Guanine ribonucleotide biosynthesis, IMP => GDP,GTP (module M00050, partly present)
Step 1: IMP => Xanthosine 5'-phosphate. Reaction R01130.
Step 2: Xanthosine 5'-phosphate => GMP. ATP + Xanthosine 5'-phosphate + Ammonia <=> AMP + Diphosphate + GMP (R01230, EC 6.3.5.2). Catalysed by GMP synthase (glutamine-hydrolysing): guaA (NeNHUV3_03540). Alternatively: ATP + Xanthosine 5'-phosphate + L-Glutamine + H2O <=> AMP + Diphosphate + GMP + L-Glutamate (R01231, EC 6.3.5.2). Catalysed by GMP synthase (glutamine-hydrolysing): guaA.
Step 3: GMP <=> GDP. Reaction R00332.
Step 4: GDP <=> GTP. ATP + GDP <=> ADP + GTP (R00330, EC 2.7.4.6). Catalysed by nucleoside-diphosphate kinase: ndk.

Further reactions
  dTMP => dTDP. ATP + dTMP <=> ADP + dTDP (R02094, EC 2.7.4.9). Catalysed by dTMP kinase: tmk (NeNHUV3_23990).
  dTDP <=> dTTP. ATP + dTDP <=> ADP + dTTP (R02093, EC 2.7.4.6). Catalysed by nucleoside-diphosphate kinase: ndk.
  Adenine <=> AMP. AMP + Diphosphate <=> Adenine + 5-Phospho-alpha-D-ribose 1-diphosphate (R00190, EC 2.4.2.7). Catalysed by adenine phosphoribosyltransferase: apt (NeNHUV3_22660).
  Hypoxanthine => IMP. IMP + Diphosphate <=> Hypoxanthine + 5-Phospho-alpha-D-ribose 1-diphosphate (R01132, EC 2.4.2.8). Catalysed by hypoxanthine phosphoribosyltransferase: hpt (NeNHUV3_03490).
  Guanine => GMP. GMP + Diphosphate <=> Guanine + 5-Phospho-alpha-D-ribose 1-diphosphate (R01229, EC 2.4.2.22, 2.4.2.8). Catalysed by hypoxanthine phosphoribosyltransferase: hpt; xanthine phosphoribosyltransferase: gpt (NeNHUV3_01140).
  dUMP => dUDP. ATP + dUMP <=> ADP + dUDP (R02098, EC 2.7.4.9). Catalysed by dTMP kinase: tmk.
  dTTP => dTMP. dTTP + H2O <=> dTMP + Diphosphate (R11323, EC 3.6.1.9, 3.6.1.-). Catalysed by nucleoside triphosphate diphosphatase: mazG (NeNHUV3_05570); nucleoside triphosphate pyrophosphatase: yhdE (NeNHUV3_09020), yceF (NeNHUV3_16100).
  Xanthine => Xanthosine 5'-phosphate. Xanthosine 5'-phosphate + Diphosphate <=> Xanthine + 5-Phospho-alpha-D-ribose 1-diphosphate (R02142, EC 2.4.2.22, 2.4.2.8). Catalysed by hypoxanthine phosphoribosyltransferase: hpt; xanthine phosphoribosyltransferase: gpt.
  ATP => AMP. ATP + H2O <=> AMP + Diphosphate (R00087, EC 3.6.1.9). Catalysed by nucleoside triphosphate diphosphatase: mazG.
  GTP => GMP. GTP + H2O <=> GMP + Diphosphate (R00426, EC 3.6.1.9). Catalysed by nucleoside triphosphate diphosphatase: mazG.
  UTP => UMP. UTP + H2O <=> UMP + Diphosphate (R00662, EC 3.6.1.9, 3.6.1.-). Catalysed by nucleoside triphosphate diphosphatase: mazG; nucleoside triphosphate pyrophosphatase: yhdE, yceF.
  CTP => CMP. CTP + H2O <=> CMP + Diphosphate (R00515, EC 3.6.1.9, 3.6.1.-). Catalysed by nucleoside triphosphate diphosphatase: mazG; nucleoside triphosphate pyrophosphatase: yhdE, yceF.
  dIDP <=> dITP. ATP + dIDP <=> ADP + dITP (R03530, EC 2.7.4.6). Catalysed by nucleoside-diphosphate kinase: ndk.
  IDP <=> ITP. ATP + IDP <=> ADP + ITP (R00722, EC 2.7.4.6). Catalysed by nucleoside-diphosphate kinase: ndk.

Modules complete in this genome
  Pyrimidine ribonucleotide biosynthesis, UMP => UDP/UTP,CDP/CTP (M00052)
